iHsaEC21_clean (MSBIDynamics/HMPV-Host-VBOF): superpathway of fatty acid biosynthesis II (plant)
Organism: an organism or community that the file does not name
7 reactions and 4 genes.
The model file names no subsystems; reactions are grouped by the subsystem or pathway that their identifiers have in BiGG, VMH, KEGG or MetaCyc, so a group may be only a fragment of its pathway.

- NADPH + a 3-oxodecanoyl-[acp] + H+ <=> a (3R)-3-hydroxydecanoyl-[acp] + NADP+ in the CCO-CYTOSOL. RXN-9528 (EC 1.1.1.100), encoded by CBR4 [HS07256] and HSD17B8 [HS03575].
- NADPH + a 3-oxohexanoyl-[acp] + H+ <=> a (3R)-3-hydroxyhexanoyl-[acp] + NADP+ in the CCO-CYTOSOL. RXN-9518 (EC 1.1.1.100), encoded by CBR4 [HS07256] and HSD17B8 [HS03575] and NDUFAB1 [HS00112].
- NADPH + a 3-oxooctanoyl-[acp] + H+ <=> a (3R)-3-hydroxyoctanoyl-[acp] + NADP+ in the CCO-CYTOSOL. RXN-9524 (EC 1.1.1.100), encoded by CBR4 [HS07256] and HSD17B8 [HS03575] and NDUFAB1 [HS00112].
- NADPH + a 3-oxotetradecanoyl-[acp] + H+ <=> a (3R)-3-hydroxytetradecanoyl-[acp] + NADP+ in the CCO-CYTOSOL. RXN-9536 (EC 1.1.1.100), encoded by CBR4 [HS07256] and HSD17B8 [HS03575] and NDUFAB1 [HS00112].
- an acetoacetyl-[acp] + NADPH + H+ <=> a (3R)-3-hydroxybutanoyl-[acp] + NADP+ in the CCO-CYTOSOL. RXN-9514 (EC 1.1.1.100), encoded by CBR4 [HS07256] and HSD17B8 [HS03575] and NDUFAB1 [HS00112].
- NADPH + a 3-oxododecanoyl-[acp] + H+ <=> a (3R)-3-hydroxydodecanoyl-[acp] + NADP+ in the CCO-CYTOSOL. RXN-9532 (EC 1.1.1.100), encoded by CBR4 [HS07256] and HSD17B8 [HS03575] and NDUFAB1 [HS00112].
- a malonyl-[acp] + a myristoyl-[acp] + H+ <=> a soluble [acyl-carrier protein] + CO2 + a 3-oxohexadecanoyl-[acp] in the CCO-CYTOSOL. RXN-9539 (EC 2.3.1.179, 2.3.1.41), encoded by OXSM [HS07707] and NDUFAB1 [HS00112].